Vitamin B12 metabolism in Paraclostridium bifermentans ATCC 638
Subsystem of AGORA2 Paraclostridium bifermentans ATCC 638, a genome-scale metabolic model of Paraclostridium bifermentans ATCC 638, version 2.01. It holds 22 reactions and 12 genes.
Reactions are grouped by the subsystem they have in other AGORA2 strains.

1. adenosylcobyric acid synthase (glutamine-hydrolysing), EC 6.3.5.10
   Adenosyl cobyrinate diamide + 4 ATP + 4 L-glutamine + 4 H2O -> adenosyl-cobyric acid + 4 ADP + 4 L-glutamate + 4 H+ + 4 phosphate  (cytoplasm)
   Genes: Paraclostridium_bifermentans_ATCC_638__.RAST.CDS.81

2. adenosylcobinamide-phosphate synthase, EC 6.3.1.10
   adenosyl-cobyric acid + 1-Aminopropan-2-ol + ATP -> Adenosyl cobinamide + ADP + H+ + phosphate  (cytoplasm)
   Genes: Paraclostridium_bifermentans_ATCC_638__.RAST.CDS.83

3. Adenosyl cobinamide kinase, EC 2.7.1.156
   Adenosyl cobinamide + ATP -> Adenosyl cobinamide phosphate + ADP + H+  (cytoplasm)
   Genes: Paraclostridium_bifermentans_ATCC_638__.RAST.CDS.78

4. Adenosyl cobinamide phosphate guanyltransferase, EC 2.7.1.156
   Adenosyl cobinamide phosphate + GTP + H+ -> Adenosine-GDP-cobinamide + Diphosphate  (cytoplasm)
   Genes: Paraclostridium_bifermentans_ATCC_638__.RAST.CDS.78

5. Adenosylcobalamin 5-phosphate synthase, EC 3.1.3.73
   Adenosine-GDP-cobinamide + N1-(alpha-D-ribosyl)-5,6-dimethylbenzimidazole -> Adenosylcobalamin + GMP + H+  (cytoplasm)
   Genes: Paraclostridium_bifermentans_ATCC_638__.RAST.CDS.79

6. Adenosyl cobinamide kinase (GTP), EC 2.7.1.156
   Adenosyl cobinamide + GTP -> Adenosyl cobinamide phosphate + GDP + H+  (cytoplasm)
   Genes: Paraclostridium_bifermentans_ATCC_638__.RAST.CDS.78

7. Cobinamide adenyltransferase, EC 2.5.1.17
   ATP + Cobinamide + H+ <-> Adenosyl cobinamide + triphosphate(5-)  (cytoplasm)

8. adenosylcobinamide-phosphate synthase, EC 6.3.1.10
   adenosyl-cobyric acid + D-1-Aminopropan-2-ol O-phosphate + ATP -> Adenosyl cobinamide phosphate + ADP + H+ + phosphate  (cytoplasm)
   Genes: Paraclostridium_bifermentans_ATCC_638__.RAST.CDS.83

9. precorrin-8X methylmutase, EC 5.4.1.2
   cobalt-precorrin 8 <-> Cobyrinate  (cytoplasm)
   Genes: Paraclostridium_bifermentans_ATCC_638__.RAST.CDS.86

10. Oxygen Independent coproporphyrinogen-III oxidase, EC 1.3.99.22
   2 S-Adenosyl-L-methionine + Coproporphyrinogen III -> 2 CO2 + 2 5-Deoxyadenosine + 2 L-methionine + Protoporphyrinogen IX  (cytoplasm)

11. precorrin-3B C17-methyltransferase, EC 2.1.1.131
   S-Adenosyl-L-methionine + Precorrin 3B -> S-Adenosyl-L-homocysteine + 3 H+ + Precorrin 4  (cytoplasm)
   Genes: Paraclostridium_bifermentans_ATCC_638__.RAST.CDS.92

12. S adenosyl L methionine precorrin 1 C methyltransferase
   S-Adenosyl-L-methionine + Precorrin 1 <-> S-Adenosyl-L-homocysteine + dihydrosirohydrochlorin  (cytoplasm)
   Genes: Paraclostridium_bifermentans_ATCC_638__.RAST.CDS.98

13. S adenosyl L methionine uroporphyrinogen III C methyltransferase
   S-Adenosyl-L-methionine + Uroporphyrinogen III <-> S-Adenosyl-L-homocysteine + H+ + Precorrin 1  (cytoplasm)
   Genes: Paraclostridium_bifermentans_ATCC_638__.RAST.CDS.98

14. precorrin-2 C20-methyltransferase, EC 2.1.1.130
   S-Adenosyl-L-methionine + dihydrosirohydrochlorin -> S-Adenosyl-L-homocysteine + H+ + Precorrin 3 A  (cytoplasm)
   Genes: Paraclostridium_bifermentans_ATCC_638__.RAST.CDS.95

15. precorrin-4 C11-methyltransferase, EC 2.1.1.133
   S-Adenosyl-L-methionine + Precorrin 4 -> S-Adenosyl-L-homocysteine + H+ + Precorrin 5  (cytoplasm)
   Genes: Paraclostridium_bifermentans_ATCC_638__.RAST.CDS.90

16. precorrin-8X methylmutase, EC 5.4.1.2
   H+ + Precorrin 8 -> Hydrogenobyrinate  (cytoplasm)
   Genes: Paraclostridium_bifermentans_ATCC_638__.RAST.CDS.86

17. alpha-ribazole 5-phosphate phosphatase, EC 3.1.3.-
   N1-(5-Phospho-alpha-D-ribosyl)-5,6-dimethylbenzimidazole + H2O -> phosphate + N1-(alpha-D-ribosyl)-5,6-dimethylbenzimidazole  (cytoplasm)
   Genes: Paraclostridium_bifermentans_ATCC_638__.RAST.CDS.80

18. sirohydrochlorin cobaltochelatase, irreversible, EC 4.99.1.3
   Co2+ + sirohydrochlorin -> cobalt-precorrin 2 + H+  (cytoplasm)
   Genes: Paraclostridium_bifermentans_ATCC_638__.RAST.CDS.94

19. precorrin-2 C20-methyltransferase, EC 2.1.1.130
   S-Adenosyl-L-methionine + cobalt-precorrin 2 -> S-Adenosyl-L-homocysteine + cobalt-precorrin 3 + H+  (cytoplasm)
   Genes: Paraclostridium_bifermentans_ATCC_638__.RAST.CDS.95

20. precorrin-3B C17-methyltransferase, EC 2.1.1.131
   S-Adenosyl-L-methionine + cobalt-precorrin 3 -> S-Adenosyl-L-homocysteine + cobalt-precorrin 4  (cytoplasm)
   Genes: Paraclostridium_bifermentans_ATCC_638__.RAST.CDS.92

21. precorrin-4 C11-methyltransferase, EC 2.1.1.133
   S-Adenosyl-L-methionine + cobalt-precorrin 4 -> S-Adenosyl-L-homocysteine + cobalt-precorrin 5 + H+  (cytoplasm)
   Genes: Paraclostridium_bifermentans_ATCC_638__.RAST.CDS.90

22. threonine-phosphate decarboxylase, EC 4.1.1.81
   H+ + L-Threonine O-3-phosphate -> D-1-Aminopropan-2-ol O-phosphate + CO2  (cytoplasm)
   Genes: Paraclostridium_bifermentans_ATCC_638__.RAST.CDS.84

Genes: Paraclostridium_bifermentans_ATCC_638__.RAST.CDS.78, Paraclostridium_bifermentans_ATCC_638__.RAST.CDS.83, Paraclostridium_bifermentans_ATCC_638__.RAST.CDS.81, Paraclostridium_bifermentans_ATCC_638__.RAST.CDS.79, Paraclostridium_bifermentans_ATCC_638__.RAST.CDS.95, Paraclostridium_bifermentans_ATCC_638__.RAST.CDS.92, Paraclostridium_bifermentans_ATCC_638__.RAST.CDS.90, Paraclostridium_bifermentans_ATCC_638__.RAST.CDS.86, Paraclostridium_bifermentans_ATCC_638__.RAST.CDS.98, Paraclostridium_bifermentans_ATCC_638__.RAST.CDS.80, Paraclostridium_bifermentans_ATCC_638__.RAST.CDS.94, Paraclostridium_bifermentans_ATCC_638__.RAST.CDS.84